stearate biosynthesis II (bacteria and plants) in an organism or community that the file does not name
Subsystem of Fischerella-sp-NIES-3754 (paromita98/RECONSTRUCTION-OF-GENOME-SCALE-METABOLIC-MODEL), a genome-scale metabolic model of an organism or community that the file does not name. It holds 96 reactions and 9 genes.

1. Butanoate:CoA ligase (AMP-forming) (rxn00873_c0), EC 6.2.1.3
   ATP + CoA + Butyrate -> PPi + H+ + AMP + Butyryl-CoA  (cytosol)

2. Palmitate:CoA ligase (AMP-forming) (rxn00947_c0), EC 6.2.1.3
   ATP + CoA + Palmitate -> PPi + H+ + AMP + Palmitoyl-CoA  (cytosol)

3. FACOAL140(ISO) (rxn05247_c0), EC 6.2.1.3
   ATP + CoA + fa1 -> PPi + AMP + fa1coa  (cytosol)

4. FACOAL150(anteiso) (rxn05248_c0), EC 6.2.1.3
   ATP + CoA + fa4 -> PPi + AMP + fa4coa  (cytosol)

5. FACOAL150(ISO) (rxn05249_c0), EC 6.2.1.3
   ATP + CoA + fa3 -> PPi + AMP + fa3coa  (cytosol)

6. FACOAL160(ISO) (rxn05250_c0), EC 6.2.1.3
   ATP + CoA + fa6 -> PPi + AMP + fa6coa  (cytosol)

7. FACOAL170(anteiso) (rxn05251_c0), EC 6.2.1.3
   ATP + CoA + fa12 -> PPi + AMP + fa12coa  (cytosol)

8. FACOAL170(ISO) (rxn05252_c0), EC 6.2.1.3
   ATP + CoA + fa11 -> PPi + AMP + fa11coa  (cytosol)

9. Dodecanoyl-[acyl-carrier protein]:malonyl-CoA C-acyltransferase(decarboxylating, oxoacyl- and enoyl-reducing) (rxn05324_c0), EC 1.3.1.9
   H+ + NADH + (2E)-Dodecenoyl-[acp] -> NAD + Dodecanoyl-ACP  (cytosol)
   Genes: NZ_AP017305_1_5526272_5525502

10. dodecanoyl-[acyl-carrier-protein]:malonyl-[acyl-carrier-protein] C-acyltransferase (decarboxylating) (rxn05345_c0), EC 2.3.1.179, 2.3.1.41
   H+ + Dodecanoyl-ACP + Malonyl-acyl-carrierprotein- -> CO2 + 3-oxotetradecanoyl-acp + ACP  (cytosol)
   Genes: NZ_AP017305_1_3548703_3549665 or NZ_AP017305_1_521563_522789

11. (3R)-3-Hydroxytetradecanoyl-[acyl-carrier-protein]:NADP+ oxidoreductase (rxn05342_c0), EC 1.1.1.100
   NADP + HMA <-> H+ + NADPH + 3-oxotetradecanoyl-acp  (cytosol)
   Genes: NZ_AP017305_1_1519689_1518958

12. Dodecanoyl-[acyl-carrier-protein] hydrolase (rxn06556_c0), EC 3.1.2.21
   H2O + Dodecanoyl-ACP -> H+ + ACP + ddca  (cytosol)
   Genes: NZ_AP017305_1_312287_314530 or NZ_AP017305_1_3843273_3845672 or NZ_AP017305_1_404205_401965 or NZ_AP017305_1_4783329_4780885 or NZ_AP017305_1_504174_506792

13. acyl-coenzyme A ligase (rxn09452_c0), EC 6.2.1.3
   ATP + CoA + ddca -> PPi + H+ + AMP + Lauroyl-CoA  (cytosol)

14. (3R)-3-Hydroxybutanoyl-[acyl-carrier-protein] hydro-lyase (rxn05329_c0), EC 4.2.1.59, 4.2.1.58, 4.2.1.60, 4.2.1.61
   (R)-3-Hydroxybutanoyl-[acyl-carrier protein] -> H2O + But-2-enoyl-[acyl-carrier protein]  (cytosol)

15. Butyryl-[acyl-carrier protein]:malonyl-CoA C-acyltransferase(decarboxylating, oxoacyl- and enoyl-reducing) (rxn05322_c0), EC 1.3.1.9
   H+ + NADH + But-2-enoyl-[acyl-carrier protein] -> NAD + Butyryl-ACP  (cytosol)
   Genes: NZ_AP017305_1_5526272_5525502

16. butyryl-[acyl-carrier protein]:malonyl-[acyl-carrier-protein] C-acyltransferase (decarboxylating) (rxn05346_c0), EC 2.3.1.179, 2.3.1.41
   H+ + Butyryl-ACP + Malonyl-acyl-carrierprotein- -> CO2 + 3-Oxohexanoyl-[acp] + ACP  (cytosol)
   Genes: NZ_AP017305_1_3548703_3549665 or NZ_AP017305_1_521563_522789

17. (3R)-3-Hydroxyhexanoyl-[acyl-carrier-protein]:NADP+ oxidoreductase (rxn05337_c0), EC 1.1.1.100
   NADP + D-3-Hydroxyhexanoyl-[acp] <-> H+ + NADPH + 3-Oxohexanoyl-[acp]  (cytosol)
   Genes: NZ_AP017305_1_1519689_1518958

18. 3-hydroxyacyl-[acyl-carrier-protein] dehydratase (n-C4:0) (rxn07981_c0), EC 4.2.1.59, 4.2.1.58, 4.2.1.60, 4.2.1.61
   (R)-3-Hydroxyacyl-[acyl-carrier protein] <-> H2O + But-2-enoyl-[acyl-carrier protein]  (cytosol)

19. (3R)-3-Hydroxybutanoyl-[acyl-carrier-protein] hydro-lyase (rxn05330_c0), EC 4.2.1.59, 4.2.1.58, 4.2.1.60, 4.2.1.61
   D-3-Hydroxyhexanoyl-[acp] <-> H2O + (2E)-Hexenoyl-[acp]  (cytosol)

20. Hexanoyl-[acyl-carrier protein]:malonyl-CoA C-acyltransferase(decarboxylating, oxoacyl- and enoyl-reducing) (rxn05326_c0), EC 1.3.1.9
   H+ + NADH + (2E)-Hexenoyl-[acp] -> NAD + Hexanoyl-ACP  (cytosol)
   Genes: NZ_AP017305_1_5526272_5525502

21. hexanoyl-[acyl-carrier protein]:malonyl-[acyl-carrier-protein] C-acyltransferase (decarboxylating) (rxn05350_c0), EC 2.3.1.179, 2.3.1.41
   H+ + Hexanoyl-ACP + Malonyl-acyl-carrierprotein- -> CO2 + 3-oxooctanoyl-acp + ACP  (cytosol)
   Genes: NZ_AP017305_1_3548703_3549665 or NZ_AP017305_1_521563_522789

22. (3R)-3-Hydroxyoctanoyl-[acyl-carrier-protein]:NADP+ oxidoreductase (rxn05341_c0), EC 1.1.1.100
   NADP + (R)-3-Hydroxyoctanoyl-[acyl-carrier protein] <-> H+ + NADPH + 3-oxooctanoyl-acp  (cytosol)
   Genes: NZ_AP017305_1_1519689_1518958

23. (3R)-3-Hydroxypalmitoyl-[acyl-carrier-protein] hydro-lyase (rxn05332_c0), EC 4.2.1.59, 4.2.1.58, 4.2.1.60, 4.2.1.61
   R-3-hydroxypalmitoyl-acyl-carrierprotein- <-> H2O + (2E)-Hexadecenoyl-[acp]  (cytosol)

24. Hexadecanoyl-[acyl-carrier protein]:malonyl-CoA C-acyltransferase(decarboxylating, oxoacyl- and enoyl-reducing) (rxn05328_c0), EC 1.3.1.9
   H+ + NADH + (2E)-Hexadecenoyl-[acp] -> NAD + hexadecanoyl-acp  (cytosol)
   Genes: NZ_AP017305_1_5526272_5525502

25. trans hexadecenoyl-[acp] reductase (rxn08392_c0), EC 1.3.1.9
   H+ + NADH + (2E)-Hexadecenoyl-[acp] -> NAD + Palmitoyl-ACP  (cytosol)
   Genes: NZ_AP017305_1_5526272_5525502

26. 3-oxoacyl-[acyl-carrier-protein] synthase (n-C18:0) (rxn08001_c0), EC 2.3.1.179, 2.3.1.41
   H+ + Malonyl-acyl-carrierprotein- + Palmitoyl-ACP -> CO2 + ACP + 3-Oxooctadecanoyl-[acyl-carrier protein]  (cytosol)
   Genes: NZ_AP017305_1_521563_522789

27. 3-oxoacyl-[acyl-carrier-protein] reductase (n-C18:0) (rxn07992_c0), EC 1.1.1.100
   H+ + NADPH + 3-Oxooctadecanoyl-[acyl-carrier protein] <-> NADP + R-3-Hydroxyoctadecanoyl-acyl-carrierprotein-  (cytosol)
   Genes: NZ_AP017305_1_1519689_1518958

28. 3-hydroxyacyl-[acyl-carrier-protein] dehydratase (n-C18:0) (rxn07979_c0), EC 4.2.1.59, 4.2.1.58, 4.2.1.60, 4.2.1.61
   R-3-Hydroxyoctadecanoyl-acyl-carrierprotein- -> H2O + trans-octadec-2-enoyl-[acyl-carrier protein]  (cytosol)

29. (3R)-3-Hydroxybutanoyl-[acyl-carrier-protein] hydro-lyase (rxn05334_c0), EC 4.2.1.59, 4.2.1.58, 4.2.1.60, 4.2.1.61
   (R)-3-Hydroxyoctanoyl-[acyl-carrier protein] -> H2O + (2E)-Octenoyl-[acp]  (cytosol)

30. Octanoyl-[acyl-carrier protein]:malonyl-CoA C-acyltransferase(decarboxylating, oxoacyl- and enoyl-reducing) (rxn05325_c0), EC 1.3.1.9
   H+ + NADH + (2E)-Octenoyl-[acp] -> NAD + Octanoyl-ACP  (cytosol)
   Genes: NZ_AP017305_1_5526272_5525502

31. Octanoyl-[acyl-carrier protein]:malonyl-[acyl-carrier-protein] C-acyltransferase (decarboxylating) (rxn05343_c0), EC 2.3.1.179, 2.3.1.41
   H+ + Octanoyl-ACP + Malonyl-acyl-carrierprotein- -> CO2 + 3-oxodecanoyl-acp + ACP  (cytosol)
   Genes: NZ_AP017305_1_3548703_3549665 or NZ_AP017305_1_521563_522789

32. (3R)-3-Hydroxydecanoyl-[acyl-carrier-protein]:NADP+ oxidoreductase (rxn05338_c0), EC 1.1.1.100
   H+ + NADPH + 3-oxodecanoyl-acp -> NADP + (R)-3-Hydroxydecanoyl-[acyl-carrier protein]  (cytosol)
   Genes: NZ_AP017305_1_1519689_1518958

33. (3R)-3-Hydroxybutanoyl-[acyl-carrier-protein] hydro-lyase (rxn05333_c0), EC 4.2.1.59, 4.2.1.58, 4.2.1.60, 4.2.1.61
   (R)-3-Hydroxydecanoyl-[acyl-carrier protein] <-> H2O + (2E)-Decenoyl-[acp]  (cytosol)

34. Decanoyl-[acyl-carrier protein]:malonyl-CoA C-acyltransferase(decarboxylating, oxoacyl- and enoyl-reducing) (rxn05327_c0), EC 1.3.1.9
   H+ + NADH + (2E)-Decenoyl-[acp] -> NAD + Decanoyl-ACP  (cytosol)
   Genes: NZ_AP017305_1_5526272_5525502

35. Decanoyl-[acyl-carrier protein]:malonyl-[acyl-carrier-protein] C-acyltransferase (decarboxylating) (rxn05348_c0), EC 2.3.1.179, 2.3.1.41
   H+ + Decanoyl-ACP + Malonyl-acyl-carrierprotein- -> CO2 + 3-oxododecanoyl-acp + ACP  (cytosol)
   Genes: NZ_AP017305_1_3548703_3549665 or NZ_AP017305_1_521563_522789

36. (3R)-3-Hydroxydodecanoyl-[acyl-carrier-protein]:NADP+ oxidoreductase (rxn05340_c0), EC 1.1.1.100
   NADP + D-3-Hydroxydodecanoyl-[acp] <-> H+ + NADPH + 3-oxododecanoyl-acp  (cytosol)
   Genes: NZ_AP017305_1_1519689_1518958

37. fatty-acyl-ACP hydrolase (rxn08433_c0), EC 3.1.2.14
   H2O + Decanoyl-ACP -> H+ + ACP + Decanoate  (cytosol)

38. fatty-acid--CoA ligase (decanoate), peroxisomal (rxn09453_c0), EC 6.2.1.3
   ATP + CoA + Decanoate -> PPi + H+ + AMP + Decanoyl-CoA  (cytosol)

39. fatty-acyl-ACP hydrolase (rxn08438_c0), EC 3.1.2.14
   H2O + Octanoyl-ACP -> H+ + ACP + octanoate  (cytosol)

40. octanoyl-CoA ligase (rxn09444_c0), EC 6.2.1.3
   ATP + CoA + octanoate -> PPi + H+ + AMP + Octanoyl-CoA  (cytosol)

41. (3R)-3-Hydroxypalmitoyl-[acyl-carrier-protein] hydro-lyase (rxn05335_c0), EC 4.2.1.59, 4.2.1.58, 4.2.1.60, 4.2.1.61
   HMA <-> H2O + (2E)-Tetradecenoyl-[acp]  (cytosol)

42. Tetradecanoyl-[acyl-carrier protein]:malonyl-CoA C-acyltransferase(decarboxylating, oxoacyl- and enoyl-reducing) (rxn05323_c0), EC 1.3.1.9
   H+ + NADH + (2E)-Tetradecenoyl-[acp] -> NAD + Myristoyl-ACP  (cytosol)
   Genes: NZ_AP017305_1_5526272_5525502

43. Tetradecanoyl-[acyl-carrier protein]:malonyl-[acyl-carrier-protein] C-acyltransferase (decarboxylating) (rxn05344_c0), EC 2.3.1.179, 2.3.1.41
   H+ + Myristoyl-ACP + Malonyl-acyl-carrierprotein- -> CO2 + 3-oxohexadecanoyl-acp + ACP  (cytosol)
   Genes: NZ_AP017305_1_3548703_3549665 or NZ_AP017305_1_521563_522789

44. (3R)-3-Hydroxypalmitoyl-[acyl-carrier-protein]:NADP+ oxidoreductase (rxn05336_c0), EC 1.1.1.100
   NADP + R-3-hydroxypalmitoyl-acyl-carrierprotein- <-> H+ + NADPH + 3-oxohexadecanoyl-acp  (cytosol)
   Genes: NZ_AP017305_1_1519689_1518958

45. fatty-acyl-ACP hydrolase (rxn08434_c0), EC 3.1.2.14
   H2O + Myristoyl-ACP -> H+ + ACP + Myristic acid  (cytosol)

46. acyl-coenzyme A ligase (rxn05736_c0), EC 6.2.1.3
   ATP + CoA + Myristic acid -> PPi + H+ + AMP + Myristoyl-CoA  (cytosol)

47. (3R)-3-Hydroxybutanoyl-[acyl-carrier protein]:NADP+ oxidoreductase (rxn05339_c0), EC 1.1.1.100
   NADP + (R)-3-Hydroxybutanoyl-[acyl-carrier protein] <-> H+ + NADPH + Acetoacetyl-ACP  (cytosol)
   Genes: NZ_AP017305_1_1519689_1518958

48. acyl-[acyl-carrier-protein]:NAD+ oxidoreductase (rxn05994_c0), EC 1.3.1.9
   H+ + NADH + trans-2,3-Dehydroacyl-[acyl-carrier protein] -> NAD + Acyl-[acyl-carrier protein]  (cytosol)
   Genes: NZ_AP017305_1_5526272_5525502

49. (3R)-3-Hydroxypalmitoyl-[acyl-carrier protein] hydro-lyase (rxn06698_c0), EC 4.2.1.59, 4.2.1.58, 4.2.1.60, 4.2.1.61
   R-3-hydroxypalmitoyl-acyl-carrierprotein- <-> H2O + 2-Hexadecenoyl-[acyl-carrier protein]  (cytosol)

50. rxn07579 (rxn07579_c0), EC 1.3.1.9
   H+ + NADH + (2E)-Octadecenoyl-[acp] -> NAD + Stearoyl-[acyl-carrier protein]  (cytosol)
   Genes: NZ_AP017305_1_5526272_5525502

51. RXN-9548 (rxn34724_c0), EC 3.1.2.14
   H2O + Stearoyl-[acyl-carrier protein] -> H+ + ACP + ocdca  (cytosol)

52. acyl-coenzyme A ligase (rxn09449_c0), EC 6.2.1.3
   ATP + CoA + ocdca -> PPi + H+ + AMP + strcoa  (cytosol)

53. 3-oxoacyl-[acyl-carrier-protein] synthase (n-C12:1) (rxn07997_c0), EC 2.3.1.179, 2.3.1.41
   H+ + Malonyl-acyl-carrierprotein- + cis-dec-3-enoyl-[acyl-carrier protein] -> CO2 + ACP + 3-oxo-cis-dodec-5-enoyl-[acyl-carrier protein]  (cytosol)
   Genes: NZ_AP017305_1_521563_522789

54. 3-oxoacyl-[acyl-carrier-protein] reductase (n-C12:1) (rxn07987_c0), EC 1.1.1.100
   H+ + NADPH + 3-oxo-cis-dodec-5-enoyl-[acyl-carrier protein] <-> NADP + (R)-3-hydroxy-cis-dodec-5-enoyl-[acyl-carrier protein]  (cytosol)
   Genes: NZ_AP017305_1_1519689_1518958

55. 3-hydroxyacyl-[acyl-carrier-protein] dehydratase (n-C12:1) (rxn07976_c0), EC 4.2.1.59, 4.2.1.58, 4.2.1.60, 4.2.1.61
   (R)-3-hydroxy-cis-dodec-5-enoyl-[acyl-carrier protein] -> H2O + trans-3-cis-5-dodecenoyl-[acyl-carrier protein]  (cytosol)

56. enoyl-[acyl-carrier-protein] reductase (NADH) (n-C12:1) (rxn08386_c0), EC 1.3.1.9
   H+ + NADH + trans-3-cis-5-dodecenoyl-[acyl-carrier protein] <-> NAD + cis-dodec-5-enoyl-[acyl-carrier protein]  (cytosol)
   Genes: NZ_AP017305_1_5526272_5525502

57. 3-oxoacyl-[acyl-carrier-protein] synthase (n-C14:1) (rxn07998_c0), EC 2.3.1.179, 2.3.1.41
   H+ + Malonyl-acyl-carrierprotein- + cis-dodec-5-enoyl-[acyl-carrier protein] -> CO2 + ACP + 3-oxo-cis-myristol-7-eoyl-[acyl-carrier protein]  (cytosol)
   Genes: NZ_AP017305_1_521563_522789

58. 3-oxoacyl-[acyl-carrier-protein] reductase (n-C14:1) (rxn07989_c0), EC 1.1.1.100
   H+ + NADPH + 3-oxo-cis-myristol-7-eoyl-[acyl-carrier protein] <-> NADP + (R)-3-hydroxy-cis-myristol-7-eoyl-[acyl-carrier protein]  (cytosol)
   Genes: NZ_AP017305_1_1519689_1518958

59. 3-hydroxyacyl-[acyl-carrier-protein] dehydratase (n-C14:1) (rxn07977_c0), EC 4.2.1.59, 4.2.1.58, 4.2.1.60, 4.2.1.61
   (R)-3-hydroxy-cis-myristol-7-eoyl-[acyl-carrier protein] -> H2O + trans-3-cis-7-myristoleoyl-[acyl-carrier protein]  (cytosol)

60. enoyl-[acyl-carrier-protein] reductase (NADH) (n-C14:1) (rxn08390_c0), EC 1.3.1.9
   H+ + NADH + trans-3-cis-7-myristoleoyl-[acyl-carrier protein] <-> NAD + Tetradecenoyl-ACP  (cytosol)
   Genes: NZ_AP017305_1_5526272_5525502

61. 3-oxoacyl-[acyl-carrier-protein] synthase (n-C16:1) (rxn08000_c0), EC 2.3.1.179, 2.3.1.41
   H+ + Malonyl-acyl-carrierprotein- + Tetradecenoyl-ACP -> CO2 + ACP + 3-oxo-cis-palm-9-eoyl-[acyl-carrier protein]  (cytosol)
   Genes: NZ_AP017305_1_521563_522789

62. 3-oxoacyl-[acyl-carrier-protein] reductase (n-C16:1) (rxn07991_c0), EC 1.1.1.100
   H+ + NADPH + 3-oxo-cis-palm-9-eoyl-[acyl-carrier protein] <-> NADP + (R)-3-hydroxy-cis-palm-9-eoyl-[acyl-carrier protein]  (cytosol)
   Genes: NZ_AP017305_1_1519689_1518958

63. 3-hydroxyacyl-[acyl-carrier-protein] dehydratase (n-C16:1) (rxn07978_c0), EC 4.2.1.59, 4.2.1.58, 4.2.1.60, 4.2.1.61
   (R)-3-hydroxy-cis-palm-9-eoyl-[acyl-carrier protein] -> H2O + trans-3-cis-9-palmitoleoyl-[acyl-carrier protein]  (cytosol)

64. enoyl-[acyl-carrier-protein] reductase (NADH) (n-C16:1) (rxn08394_c0), EC 1.3.1.9
   H+ + NADH + trans-3-cis-9-palmitoleoyl-[acyl-carrier protein] <-> NAD + Hexadecenoyl-ACP  (cytosol)
   Genes: NZ_AP017305_1_5526272_5525502

65. 3-oxoacyl-[acyl-carrier-protein] synthase (n-C18:1) (rxn08002_c0), EC 2.3.1.179, 2.3.1.41
   H+ + Malonyl-acyl-carrierprotein- + Hexadecenoyl-ACP -> CO2 + ACP + 3-oxo-cis-vacc-11-enoyl-[acyl-carrier protein]  (cytosol)
   Genes: NZ_AP017305_1_521563_522789

66. 3-oxoacyl-[acyl-carrier-protein] reductase (n-C18:1) (rxn07993_c0), EC 1.1.1.100
   H+ + NADPH + 3-oxo-cis-vacc-11-enoyl-[acyl-carrier protein] <-> NADP + (R)-3-hydroxy-cis-vacc-11-enoyl-[acyl-carrier protein]  (cytosol)
   Genes: NZ_AP017305_1_1519689_1518958

67. 3-hydroxyacyl-[acyl-carrier-protein] dehydratase (n-C18:1) (rxn07980_c0), EC 4.2.1.59, 4.2.1.58, 4.2.1.60, 4.2.1.61
   (R)-3-hydroxy-cis-vacc-11-enoyl-[acyl-carrier protein] -> H2O + trans-3-cis-11-vacceoyl-[acyl-carrier protein]  (cytosol)

68. enoyl-[acyl-carrier-protein] reductase (NADH) (n-C18:1) (rxn08398_c0), EC 1.3.1.9
   H+ + NADH + trans-3-cis-11-vacceoyl-[acyl-carrier protein] <-> NAD + Octadecenoyl-ACP  (cytosol)
   Genes: NZ_AP017305_1_5526272_5525502

69. fatty-acid-CoA ligase (decanoate transport via vectoral Co-A coupling) (rxn08448_c0), EC 6.2.1.3
   ATP [cytosol] + CoA [cytosol] + H+ [extracellular space] + Decanoate [extracellular space] -> PPi [cytosol] + 2 H+ [cytosol] + AMP [cytosol] + Decanoyl-CoA [cytosol]

70. fatty-acid-CoA ligase (dodecanoate transport via vectoral Co-A coupling) (rxn08449_c0), EC 6.2.1.3
   ATP [cytosol] + CoA [cytosol] + H+ [extracellular space] + ddca [extracellular space] -> PPi [cytosol] + 2 H+ [cytosol] + AMP [cytosol] + Lauroyl-CoA [cytosol]

71. fatty-acid-CoA ligase (tetradecanoate transport via vectoral Co-A coupling) (rxn08450_c0), EC 6.2.1.3
   ATP [cytosol] + CoA [cytosol] + H+ [extracellular space] + Myristic acid [extracellular space] -> PPi [cytosol] + 2 H+ [cytosol] + AMP [cytosol] + Myristoyl-CoA [cytosol]

72. fatty-acid-CoA ligase (tetradecenoate transport via vectoral Co-A coupling) (rxn08451_c0), EC 6.2.1.3
   ATP [cytosol] + CoA [cytosol] + H+ [extracellular space] + tetradecenoate [extracellular space] -> PPi [cytosol] + H+ [cytosol] + AMP [cytosol] + Tetradecenoyl-CoA [cytosol]

73. fatty-acid-CoA ligase (hexadecanoate transport via vectoral Co-A coupling) (rxn08452_c0), EC 6.2.1.3
   ATP [cytosol] + CoA [cytosol] + H+ [extracellular space] + Palmitate [extracellular space] -> PPi [cytosol] + 2 H+ [cytosol] + AMP [cytosol] + Palmitoyl-CoA [cytosol]

74. fatty-acid-CoA ligase (hexadecenoate transport via vectoral Co-A coupling) (rxn08453_c0), EC 6.2.1.3
   ATP [cytosol] + CoA [cytosol] + H+ [extracellular space] + hexadecenoate [extracellular space] -> PPi [cytosol] + H+ [cytosol] + AMP [cytosol] + Hexadecenoyl-CoA [cytosol]

75. fatty-acid-CoA ligase (octadecanoate transport via vectoral Co-A coupling) (rxn08454_c0), EC 6.2.1.3
   ATP [cytosol] + CoA [cytosol] + H+ [extracellular space] + ocdca [extracellular space] -> PPi [cytosol] + 2 H+ [cytosol] + AMP [cytosol] + strcoa [cytosol]

76. fatty-acid-CoA ligase (octadecenoate transport via vectoral Co-A coupling) (rxn08455_c0), EC 6.2.1.3
   ATP [cytosol] + CoA [cytosol] + H+ [extracellular space] + octadecenoate [extracellular space] -> PPi [cytosol] + H+ [cytosol] + AMP [cytosol] + Octadecenoyl-CoA [cytosol]

77. fatty-acid-CoA ligase (hexanoate transport via vectoral Co-A coupling) (rxn08456_c0), EC 6.2.1.3
   ATP [cytosol] + CoA [cytosol] + H+ [extracellular space] + Hexanoate [extracellular space] -> PPi [cytosol] + 2 H+ [cytosol] + AMP [cytosol] + Hexanoyl-CoA [cytosol]

78. fatty-acid-CoA ligase (octanoate transport via vectoral Co-A coupling) (rxn08457_c0), EC 6.2.1.3
   ATP [cytosol] + CoA [cytosol] + H+ [extracellular space] + octanoate [extracellular space] -> PPi [cytosol] + 2 H+ [cytosol] + AMP [cytosol] + Octanoyl-CoA [cytosol]

79. fatty-acid--CoA ligase (octadecynoate) (rxn09447_c0), EC 6.2.1.3
   ATP + CoA + octadecynoate -> PPi + AMP + Octadecynoyl-CoA  (cytosol)

80. fatty-acyl-ACP hydrolase (rxn09456_c0), EC 3.1.2.14
   H2O + Octadecanoyl-ACP -> H+ + ACP + ocdca  (cytosol)

81. fatty-acid--CoA ligase (Iso-C16:1) (rxn10019_c0), EC 6.2.1.3
   ATP + CoA + Fatty acid (Iso-C16:1) <-> PPi + H+ + AMP + Iso-C16:1 CoA  (cytosol)

82. fatty-acid--CoA ligase (anteiso-C17:1) (rxn10020_c0), EC 6.2.1.3
   ATP + CoA + Fatty acid (Anteiso-C17:1) <-> PPi + H+ + AMP + Anteiso-C17:1 CoA  (cytosol)

83. fatty-acid--CoA ligase (Iso-C17:1) (rxn10021_c0), EC 6.2.1.3
   ATP + CoA + Fatty acid (Iso-C17:1) <-> PPi + H+ + AMP + Iso-C17:1 CoA  (cytosol)

84. fatty-acid--CoA ligase (Iso-C14:0) (rxn10404_c0), EC 6.2.1.3
   ATP + CoA + fa1 -> PPi + AMP + Iso-C14:0 CoA  (cytosol)

85. fatty-acid--CoA ligase (anteiso-C15:0) (rxn10405_c0), EC 6.2.1.3
   ATP + CoA + fa4 -> PPi + AMP + Anteiso-C15:0 CoA  (cytosol)

86. fatty-acid--CoA ligase (Iso-C15:0) (rxn10406_c0), EC 6.2.1.3
   ATP + CoA + fa3 -> PPi + AMP + Iso-C15:0 CoA  (cytosol)

87. fatty-acid--CoA ligase (Iso-C16:0) (rxn10407_c0), EC 6.2.1.3
   ATP + CoA + fa6 -> PPi + AMP + Iso-C16:0 CoA  (cytosol)

88. fatty-acid--CoA ligase (Iso-C17:0) (rxn10409_c0), EC 6.2.1.3
   ATP + CoA + fa11 -> PPi + AMP + Iso-C17:0 CoA  (cytosol)

89. acyl coa transferase (c18:1(c9)) (rxn12282_c0), EC 6.2.1.3
   ATP + CoA + Oleate -> PPi + H+ + AMP + cis-octadec-9-enoyl-coa  (cytosol)

90. b-ketoacyl synthetase (Iso-C14:0) (rxn13667_c0), EC 2.3.1.179, 2.3.1.41
   12 H+ + 8 NADPH + 4 Malonyl-acyl-carrierprotein- + Iso-C6:0 ACP -> 4 H2O + 4 CO2 + 8 NADP + 4 ACP + Iso-C14:0 ACP  (cytosol)
   Genes: NZ_AP017305_1_521563_522789

91. b-ketoacyl synthetase (Iso-C15:0) (rxn13668_c0), EC 2.3.1.179, 2.3.1.41
   12 H+ + 8 NADPH + 4 Malonyl-acyl-carrierprotein- + Iso-C7:0 ACP -> 4 H2O + 4 CO2 + 8 NADP + 4 ACP + iso-C15:0 ACP  (cytosol)
   Genes: NZ_AP017305_1_521563_522789

92. b-ketoacyl synthetase (C15:0) (rxn13669_c0), EC 2.3.1.179, 2.3.1.41
   15 H+ + 10 NADPH + 5 Malonyl-acyl-carrierprotein- + Fatty Acid (n-C5:0 ACP) -> 5 H2O + 5 CO2 + 10 NADP + 5 ACP + pentadecanoyl-ACP (n-C15:0ACP)  (cytosol)
   Genes: NZ_AP017305_1_521563_522789

93. b-ketoacyl synthetase (Iso-C16:0) (rxn13671_c0), EC 2.3.1.179, 2.3.1.41
   15 H+ + 10 NADPH + 5 Malonyl-acyl-carrierprotein- + Iso-C6:0 ACP -> 5 H2O + 5 CO2 + 10 NADP + 5 ACP + Iso-C16:0 ACP  (cytosol)
   Genes: NZ_AP017305_1_521563_522789

94. b-ketoacyl synthetase (C17:0) (rxn13673_c0), EC 2.3.1.179, 2.3.1.41
   18 H+ + 12 NADPH + 6 Malonyl-acyl-carrierprotein- + Fatty Acid (n-C5:0 ACP) -> 6 H2O + 6 CO2 + 12 NADP + 6 ACP + heptadecanoyl-ACP (n-C17:0ACP)  (cytosol)
   Genes: NZ_AP017305_1_521563_522789

95. MALONYL-ACPDECARBOX-RXN (rxn27984_c0), EC 2.3.1.179, 2.3.1.41
   H+ + Malonyl-acyl-carrierprotein- -> CO2 + Acetyl-ACP  (cytosol)
   Genes: NZ_AP017305_1_521563_522789

96. Acyl-[acyl-carrier-protein]:malonyl-[acyl-carrier-protein] C-acyltransferase (decarboxylating) (rxn05347_c0), EC 2.3.1.179, 2.3.1.41
   H+ + Malonyl-acyl-carrierprotein- + Acetyl-ACP -> CO2 + Acetoacetyl-ACP + ACP  (cytosol)
   Genes: NZ_AP017305_1_3548703_3549665 or NZ_AP017305_1_521563_522789